Methionine Metabolism in an organism or community that the file does not name
Subsystem of Automatically generated model for Zebrafish-Muscle-wt - Zebrafish-Muscle-wt (SimonLammmm/ad-pd-retinoid), a genome-scale metabolic model of an organism or community that the file does not name. It holds 5 reactions.
The model file names no subsystems; reactions are grouped by the subsystem or pathway that their identifiers have in BiGG, VMH, KEGG or MetaCyc, so a group may be only a fragment of its pathway.

reaction | equation | compartment | EC | gene rule | PMID
5-Methyltetrahydrofolate:L-homocysteine S-methyltransferase [cytosol] | L-Homocysteine + 5-Methyltetrahydrofolate → L-Methionine + 5,6,7,8-Tetrahydrofolate | cytoplasm | 2.1.1.13 | - | -
ATP:L-methionine S-adenosyltransferase [cytosol] | H2O + ATP + L-Methionine → Phosphate + Diphosphate + S-Adenosyl-L-methionine | cytoplasm | 2.5.1.6 | - | -
S-Adenosyl-L-methionine:L-homocysteine S-methyltransferase [cytosol] | S-Adenosyl-L-methionine + L-Homocysteine → S-Adenosyl-L-homocysteine + L-Methionine | cytoplasm | 2.1.1.10 | - | -
L-serine hydro-lyase (adding homocysteine; L-cystathionine-forming) [cytosol] | L-Serine + L-Homocysteine → H2O + L-Cystathionine | cytoplasm | 4.2.1.22 | - | -
L-cystathionine cysteine-lyase (deaminating; 2-oxobutanoate-forming) [cytosol] | H2O + L-Cystathionine → Ammonia + L-Cysteine + 2-Oxobutanoate | cytoplasm | 4.4.1.1 | - | -